AGORA2 Acinetobacter sp WC 323: Glyoxylate and dicarboxylate metabolism
Organism: Acinetobacter sp WC 323
14 reactions and 17 genes.

- Formamide + Water -> Formate + Ammonium in the cytosol. formamidase (EC 3.5.1.49), no gene assigned.
- Formate + Nicotinamide adenine dinucleotide -> Carbon dioxide + Nicotinamide adenine dinucleotide - reduced in the cytosol. Formate Dehydrogenase (EC 1.2.1.2), encoded by ACINWC323_RS14625 or ACINWC323_RS14620.
- Oxidized ferredoxin + 2 L-glutamate <-> 2-Oxoglutarate + Reduced ferredoxin + L-glutamine in the cytosol. glu-L[c]:ferredoxin oxidoreductase (transaminating) (EC 1.4.7.1), encoded by 903918.3.1706_5.peg.
- Coenzyme A + proton + L-malate <-> Acetyl-CoA + glyoxylate + Water in the cytosol. Glyoxylate synthase, reversible (EC 2.3.3.9), encoded by 903918.3.2202_45.peg.
- glyoxylate + Water + Nicotinamide adenine dinucleotide -> 2 proton + Nicotinamide adenine dinucleotide - reduced + oxalate(2-) in the cytosol. Glyoxylate Oxidase, encoded by ACINWC323_RS01015 or ACINWC323_RS14565 or ACINWC323_RS11380 or ACINWC323_RS02890 or ACINWC323_RS11685 or ACINWC323_RS02140.
- glyoxylate + proton + Nicotinamide adenine dinucleotide - reduced -> glycolate + Nicotinamide adenine dinucleotide in the cytosol. Glycolate dehydrogenase (NAD) (EC 1.1.1.26), encoded by (ACINWC323_RS03010 or ACINWC323_RS00070) and (ACINWC323_RS00070 or ACINWC323_RS03010).
- glyoxylate + proton + Nicotinamide adenine dinucleotide phosphate - reduced -> glycolate + Nicotinamide adenine dinucleotide phosphate in the cytosol. Glycolate Dehydrogenase (NADP) (EC 1.1.1.79), encoded by (ACINWC323_RS00070 or ACINWC323_RS03010) and (ACINWC323_RS03010 or ACINWC323_RS00070).
- 3-hydroxypyruvate <-> 2-Hydroxy-3-oxopropanoate in the cytosol. hydroxypyruvate isomerase (EC 5.3.1.22), encoded by ACINWC323_RS14135.
- 2-Hydroxy-3-oxopropanoate + proton + Nicotinamide adenine dinucleotide - reduced -> D-glycerate + Nicotinamide adenine dinucleotide in the cytosol. tartronate semialdehyde reductase irreversible, encoded by ACINWC323_RS14140.
- proton + L-tartrate <-> Carbon dioxide + D-glycerate in the cytosol. (R,R)-tartrate carboxy-lyase (D-glycerate-forming) (EC 4.1.1.73), encoded by ACINWC323_RS15230 and ACINWC323_RS15230.
- 2-Hydroxy-3-oxopropanoate + proton + Nicotinamide adenine dinucleotide phosphate - reduced <-> D-glycerate + Nicotinamide adenine dinucleotide phosphate in the cytosol. tartronate semialdehyde reductase, NADP (EC 1.1.1.60), encoded by ACINWC323_RS14140.
- 2-phosphonatoglycolate(3-) + Water -> glycolate + hydrogenphosphate in the cytosol. Phosphoglycolate Phosphatase (EC 3.1.3.18), encoded by ACINWC323_RS17275 or ACINWC323_RS16480.
- Nicotinamide adenine dinucleotide + L-tartrate <-> proton + Nicotinamide adenine dinucleotide - reduced + Oxaloglycolate in the cytosol. tartrate dehydrogenase (EC 1.1.1.93), encoded by ACINWC323_RS15230 and ACINWC323_RS15230.
- Nicotinamide adenine dinucleotide + meso-Tartrate <-> proton + Nicotinamide adenine dinucleotide - reduced + Oxaloglycolate in the cytosol. meso-Tartaric acid:NAD+ oxidoreductase (EC 1.1.1.93), encoded by ACINWC323_RS15230 and ACINWC323_RS15230.

Genes: ACINWC323_RS14625, ACINWC323_RS14620, 903918.3.1706_5.peg, ACINWC323_RS01015, ACINWC323_RS14565, ACINWC323_RS11380, ACINWC323_RS02890, ACINWC323_RS11685, ACINWC323_RS02140, 903918.3.2202_45.peg, ACINWC323_RS03010, ACINWC323_RS00070, ACINWC323_RS14135, ACINWC323_RS17275, ACINWC323_RS16480, ACINWC323_RS15230, ACINWC323_RS14140